Pathway: Fatty acid degradation - Chryseobacterium sp. IHB B 17019
KEGG pathway cih00071
Organism: Chryseobacterium sp. IHB B 17019 (Prokaryotes > Bacteria > Bacteroidota > Chryseobacterium)
Derived from the reference map by orthology, which does not show that the pathway is active here.
Class: Metabolism > Lipid metabolism

## Reactions
(S)-3-Hydroxyhexadecanoyl-CoA <=> 3-Oxopalmitoyl-CoA. (S)-3-Hydroxyhexadecanoyl-CoA + NAD+ <=> 3-Oxopalmitoyl-CoA + NADH + H+ (R04737, EC 1.1.1.35). Catalysed by 3-hydroxyacyl-CoA dehydrogenase: ATE47_06795.
3-Oxopalmitoyl-CoA <=> Tetradecanoyl-CoA + Acetyl-CoA. Tetradecanoyl-CoA + Acetyl-CoA <=> CoA + 3-Oxopalmitoyl-CoA (R03991, EC 2.3.1.16). Catalysed by acetyl-CoA acyltransferase: ATE47_06785.
(S)-3-Hydroxytetradecanoyl-CoA <=> 3-Oxotetradecanoyl-CoA. (S)-3-Hydroxytetradecanoyl-CoA + NAD+ <=> 3-Oxotetradecanoyl-CoA + NADH (R04739, EC 1.1.1.35). Catalysed by 3-hydroxyacyl-CoA dehydrogenase: ATE47_06795.
3-Oxotetradecanoyl-CoA <=> Lauroyl-CoA + Acetyl-CoA. Lauroyl-CoA + Acetyl-CoA <=> CoA + 3-Oxotetradecanoyl-CoA (R03858, EC 2.3.1.16). Catalysed by acetyl-CoA acyltransferase: ATE47_06785.
(S)-3-Hydroxydodecanoyl-CoA <=> 3-Oxododecanoyl-CoA. (S)-3-Hydroxydodecanoyl-CoA + NAD+ <=> 3-Oxododecanoyl-CoA + NADH + H+ (R04741, EC 1.1.1.35). Catalysed by 3-hydroxyacyl-CoA dehydrogenase: ATE47_06795.
3-Oxododecanoyl-CoA <=> Decanoyl-CoA + Acetyl-CoA. Decanoyl-CoA + Acetyl-CoA <=> CoA + 3-Oxododecanoyl-CoA (R04742, EC 2.3.1.16). Catalysed by acetyl-CoA acyltransferase: ATE47_06785.
(S)-Hydroxydecanoyl-CoA <=> 3-Oxodecanoyl-CoA. (S)-Hydroxydecanoyl-CoA + NAD+ <=> 3-Oxodecanoyl-CoA + NADH + H+ (R04743, EC 1.1.1.35). Catalysed by 3-hydroxyacyl-CoA dehydrogenase: ATE47_06795.
3-Oxodecanoyl-CoA <=> Octanoyl-CoA + Acetyl-CoA. Octanoyl-CoA + Acetyl-CoA <=> CoA + 3-Oxodecanoyl-CoA (R03778, EC 2.3.1.16). Catalysed by acetyl-CoA acyltransferase: ATE47_06785.
(S)-3-Hydroxyoctanoyl-CoA <=> 3-Oxooctanoyl-CoA. (S)-3-Hydroxyoctanoyl-CoA + NAD+ <=> 3-Oxooctanoyl-CoA + NADH + H+ (R04745, EC 1.1.1.35). Catalysed by 3-hydroxyacyl-CoA dehydrogenase: ATE47_06795.
3-Oxooctanoyl-CoA <=> Hexanoyl-CoA + Acetyl-CoA. Hexanoyl-CoA + Acetyl-CoA <=> CoA + 3-Oxooctanoyl-CoA (R04747, EC 2.3.1.16). Catalysed by acetyl-CoA acyltransferase: ATE47_06785.
(S)-Hydroxyhexanoyl-CoA <=> 3-Oxohexanoyl-CoA. (S)-Hydroxyhexanoyl-CoA + NAD+ <=> 3-Oxohexanoyl-CoA + NADH + H+ (R04748, EC 1.1.1.35). Catalysed by 3-hydroxyacyl-CoA dehydrogenase: ATE47_06795.
3-Oxohexanoyl-CoA <=> Butanoyl-CoA + Acetyl-CoA. Acetyl-CoA + Butanoyl-CoA <=> CoA + 3-Oxohexanoyl-CoA (R01177, EC 2.3.1.16, 2.3.1.9). Catalysed by acetyl-CoA C-acetyltransferase: ATE47_07930, ATE47_16005; acetyl-CoA acyltransferase: ATE47_06785.
(S)-3-Hydroxybutanoyl-CoA <=> Acetoacetyl-CoA. (S)-3-Hydroxybutanoyl-CoA + NAD+ <=> Acetoacetyl-CoA + NADH + H+ (R01975, EC 1.1.1.35). Catalysed by 3-hydroxyacyl-CoA dehydrogenase: ATE47_06795.
Acetoacetyl-CoA <=> Acetyl-CoA. 2 Acetyl-CoA <=> CoA + Acetoacetyl-CoA (R00238, EC 2.3.1.16, 2.3.1.9). Catalysed by acetyl-CoA C-acetyltransferase: ATE47_07930, ATE47_16005; acetyl-CoA acyltransferase: ATE47_06785.
Hexadecanoic acid <=> Palmitoyl-CoA. ATP + Hexadecanoic acid + CoA <=> AMP + Palmitoyl-CoA + Diphosphate (R01280, EC 6.2.1.3). Catalysed by long-chain-fatty-acid---CoA ligase: ATE47_04400, ATE47_10165.
Glutaryl-CoA => Crotonoyl-CoA. Glutaryl-CoA + FAD <=> FADH2 + Crotonoyl-CoA + CO2 (R02487, EC 1.3.8.6). Catalysed by glutaryl-CoA dehydrogenase: ATE47_06410, ATE47_17965.

## Modules complete in this genome
beta-Oxidation, acyl-CoA synthesis (M00086)
